Pentose and glucuronate interconversions in Saccharomyces cerevisiae S288C
Subsystem of The Consensus Genome-Scale Metabolic Model of Yeast (hongzhonglu/digital_cell_course), a genome-scale metabolic model of Saccharomyces cerevisiae S288C. It holds 6 reactions and 2 genes.

1. arabinose reductase (r_0205), EC 1.1.1.-, 1.1.1.21
   H+ + L-arabinose + NADPH -> L-arabinitol + NADP(+)  (cytoplasm)
   Genes: GRE3 [YHR104W]

2. L-arabinitol:NAD+ 4-oxidoreductase (L-xylulose-forming) (r_4489), EC 1.1.1.12
   L-arabinitol + NAD -> H+ + NADH + L-xylulose  (cytoplasm)
   Note: added after the Biolog update (PR #149); rhea:16381;D-arabinose_C Source | MetaNetX ID curated (PR #220)

3. Xylitol:NADP+ 4-oxidoreductase (L-xylulose-forming) (r_4490), EC 1.1.1.10
   H+ + NADPH + L-xylulose <-> NADP(+) + xylitol  (cytoplasm)
   Note: added after the Biolog update (PR #149); rhea:17025;D-arabinose_C Source

4. xylose reductase (r_1093), EC 1.1.1.-, 1.1.1.21
   D-xylose + H+ + NADPH -> NADP(+) + xylitol  (cytoplasm)
   Genes: GRE3 [YHR104W]

5. D-arabinitol:NAT 4-oxidoreductase (r_4492), EC 1.1.1.11
   NAD + D-arabinitol -> D-xylulose + H+ + NADH  (cytoplasm)
   Note: added after the Biolog update (PR #149); rhea:17921;D-arabinose_C Source

6. xylulokinase (r_1094), EC 2.7.1.17
   ATP + D-xylulose -> ADP + D-xylulose 5-phosphate + H+  (cytoplasm)
   Genes: XKS1 [YGR194C]